A KEGG organism pathway
Organism: Flavobacterium adiutor (Prokaryotes > Bacteria > Bacteroidota > Flavobacterium)
Genes are placed on KEGG's reference pathway by orthology. The organism may not use every step.
Only part of this genome's gene assignments is listed here.

Reactions
Acetyl-CoA <=> Malonyl-CoA. ATP + Acetyl-CoA + HCO3- <=> ADP + Orthophosphate + Malonyl-CoA (R00742, EC 6.4.1.2). Catalysed by acetyl-CoA carboxylase, biotin carboxylase subunit: accC (ACNC7R_01840); acetyl-CoA carboxylase carboxyl transferase subunit beta: accD (ACNC7R_19615).
(R)-Methylmalonyl-CoA <=> Succinyl-CoA (R00833, EC 5.4.99.2). Catalysed by methylmalonyl-CoA mutase: scpA (ACNC7R_05490).
Fumarate <=> (S)-Malate. (S)-Malate <=> Fumarate + H2O (R01082, EC 4.2.1.2). Catalysed by fumarate hydratase, class II: fumC (ACNC7R_07230).
Acetoacetyl-CoA <=> Acetyl-CoA. 2 Acetyl-CoA <=> CoA + Acetoacetyl-CoA (R00238, EC 2.3.1.9). Catalysed by acetyl-CoA C-acetyltransferase: ACNC7R_08215.
Succinate <=> Succinyl-CoA. ATP + Succinate + CoA <=> ADP + Orthophosphate + Succinyl-CoA (R00405, EC 6.2.1.5). Catalysed by succinyl-CoA synthetase alpha subunit: sucD (ACNC7R_13710); succinyl-CoA synthetase beta subunit: sucC (ACNC7R_16400).
3-Phospho-D-glyceroyl phosphate <=> D-Glyceraldehyde 3-phosphate. D-Glyceraldehyde 3-phosphate + Orthophosphate + NAD+ <=> 3-Phospho-D-glyceroyl phosphate + NADH + H+ (R01061, EC 1.2.1.12). Catalysed by glyceraldehyde 3-phosphate dehydrogenase (phosphorylating): gap (ACNC7R_04120).
D-Glyceraldehyde 3-phosphate <=> Glycerone phosphate (R01015, EC 5.3.1.1). Catalysed by triosephosphate isomerase (TIM): tpiA (ACNC7R_13785).
Acetate <=> Acetyl-CoA. ATP + Acetate + CoA <=> AMP + Diphosphate + Acetyl-CoA (R00235, EC 6.2.1.1). Catalysed by acetyl-CoA synthetase: acs (ACNC7R_10290).
L-Aspartate <=> 4-Phospho-L-aspartate. ATP + L-Aspartate <=> ADP + 4-Phospho-L-aspartate (R00480, EC 2.7.2.4). Catalysed by bifunctional aspartokinase / homoserine dehydrogenase 1: thrA (ACNC7R_13305), thrA (ACNC7R_19445).
D-Fructose 6-phosphate <=> D-Fructose 1,6-bisphosphate. ATP + D-Fructose 6-phosphate <=> ADP + D-Fructose 1,6-bisphosphate (R00756, EC 2.7.1.11). Catalysed by 6-phosphofructokinase 1: pfkA (ACNC7R_08645).
Sulfate <=> Adenylyl sulfate. ATP + Sulfate <=> Diphosphate + Adenylyl sulfate (R00529, EC 2.7.7.4). Catalysed by sulfate adenylyltransferase subunit 2: cysD (ACNC7R_19405).
Fumarate + Acetoacetate <=> 4-Fumarylacetoacetate. Acetoacetate + Fumarate <=> 4-Fumarylacetoacetate + H2O (R01364, EC 3.7.1.2). Catalysed by fumarylacetoacetase: fahA (ACNC7R_12450).
Pyruvate <=> Phosphoenolpyruvate. ATP + Pyruvate <=> ADP + Phosphoenolpyruvate (R00200, EC 2.7.1.40). Catalysed by pyruvate kinase: pyk (ACNC7R_20930).
Pyruvate <=> Acetyl-CoA. Pyruvate + CoA + NAD+ <=> Acetyl-CoA + CO2 + NADH + H+ (R00209, EC 1.2.1.104). Catalysed by dihydrolipoyl dehydrogenase: lpdA (ACNC7R_07960), lpdA (ACNC7R_16435).
2-Oxoglutarate <=> Succinyl-CoA. 2-Oxoglutarate + CoA + NAD+ <=> Succinyl-CoA + CO2 + NADH + H+ (R08549, EC 1.2.1.105). Catalysed by dihydrolipoyl dehydrogenase: lpdA; 2-oxoglutarate dehydrogenase E2 component (dihydrolipoamide succinyltransferase): odhB (ACNC7R_20640).
L-Glutamate <=> L-Glutamyl-tRNA(Glu). tRNA(Glu) + L-Glutamate + ATP <=> L-Glutamyl-tRNA(Glu) + Diphosphate + AMP (R05578, EC 6.1.1.17). Catalysed by glutamyl-tRNA synthetase: gltX (ACNC7R_00075).
L-Glutamyl-tRNA(Glu) <=> (S)-4-Amino-5-oxopentanoate. L-Glutamyl-tRNA(Glu) + NADPH + H+ <=> (S)-4-Amino-5-oxopentanoate + tRNA(Glu) + NADP+ (R04109, EC 1.2.1.70). Catalysed by glutamyl-tRNA reductase: hemA (ACNC7R_00350).
L-Homoserine <=> L-Aspartate 4-semialdehyde. L-Homoserine + NAD+ <=> L-Aspartate 4-semialdehyde + NADH + H+ (R01773, EC 1.1.1.3). Catalysed by bifunctional aspartokinase / homoserine dehydrogenase 1: thrA.
L-Homoserine <=> L-Aspartate 4-semialdehyde. L-Homoserine + NADP+ <=> L-Aspartate 4-semialdehyde + NADPH + H+ (R01775, EC 1.1.1.3). Catalysed by bifunctional aspartokinase / homoserine dehydrogenase 1: thrA.
O-Phospho-L-serine <=> 3-Phosphonooxypyruvate. O-Phospho-L-serine + 2-Oxoglutarate <=> 3-Phosphonooxypyruvate + L-Glutamate (R04173, EC 2.6.1.52). Catalysed by phosphoserine aminotransferase: serC (ACNC7R_14900).

This pathway is Microbial metabolism in diverse environments - Flavobacterium adiutor.
KEGG pathway fadi01120
Class: Pathway map
